model_Cauris2020 (icakin/Candidas): Carbapenem biosynthesis
Organism: an organism or community that the file does not name
3 reactions and 2 genes.

1. ATP + L-Glutamate => ADP + L-Glutamyl 5-phosphate, EC 2.7.2.11
   C00002_ATP + C00025_L-Glutamate => C00008_ADP + C03287_L-Glutamyl 5-phosphate  (cytoplasmic)
   Genes: CJI97_004187

2. L-Glutamate 5-semialdehyde + Orthophosphate + NADP+ => L-Glutamyl 5-phosphate + NADPH + H+, EC 1.2.1.41
   C00005_NADPH + C00080_H+ + C03287_L-Glutamyl 5-phosphate => C01165_L-Glutamate 5-semialdehyde + C00009_Orthophosphate + C00006_NADP+  (cytoplasmic)
   Genes: CJI97_004688

3. L-Glutamate 5-semialdehyde => (S)-1-Pyrroline-5-carboxylate + H2O
   C01165_L-Glutamate 5-semialdehyde => C03912_(S)-1-Pyrroline-5-carboxylate + C00001  (cytoplasmic)

Genes: CJI97_004688, CJI97_004187